iCN718 strain model 470.2423: Methionine metabolism
Organism: Acinetobacter baumannii strain 470.2423
11 reactions and 11 genes.

reaction | equation | compartment | EC | gene rule | PMID
CYSTL: Cystathionine b-lyase | L-Cystathionine + H2O => L-Homocysteine + Ammonium + Pyruvate | cytosol | 4.4.1.8 | ABAYE0405 | -
METS: Methionine synthase | 5-Methyltetrahydrofolate + L-Homocysteine <=> H+ + L-Methionine + 5,6,7,8-Tetrahydrofolate | cytosol | 2.1.1.13 | ABAYE2822 | -
METTRS: Methionyl-tRNA synthetase | ATP C10H12N5O13P3 + L-Methionine + TRNA(Met) => AMP C10H12N5O7P + L-Methionyl-tRNA (Met) + Diphosphate | cytosol | 6.1.1.10 | metG | -
FMETTRS: Methionyl-tRNA formyltransferase | 10-Formyltetrahydrofolate + L-Methionyl-tRNA (Met) => N-Formylmethionyl-tRNA + H+ + 5,6,7,8-Tetrahydrofolate | cytosol | 2.1.2.9 | ABAYE0022 | -
METAT: Methionine adenosyltransferase | ATP C10H12N5O13P3 + H2O + L-Methionine => S-Adenosyl-L-methionine + Phosphate + Diphosphate | cytosol | 2.5.1.6 | ABAYE2118 | -
MS_1 | H+ + L-Homocysteine + 5 Methyltetrahydropteroyltri L glutamate C25H36N8O12 <=> Tetrahydropteroyltri L glutamate C24H34N8O12 + L-Methionine | cytosol | - | glyA | -
SHSL2: O succinylhomoserine lyase  H2S | Hydrogen sulfide + O-Succinyl-L-homoserine <=> L-Homocysteine + Succinate | cytosol | 2.5.1.-, 2.5.1.48 | ABAYE1970 | -
AHSERL2_1: O-aceytlhomoserine thiol lyase | O Acetyl L homoserine C6H11NO4 + Hydrogen sulfide <=> Acetate + L-Homocysteine | cytosol | - | ABAYE0264 | -
HCYSS2 | O Acetyl L homoserine C6H11NO4 + Reduced thioredoxin + Thiosulfate <=> Acetate + H+ + L-Homocysteine + Sulfite + Oxidized thioredoxin | cytosol | - | ABAYE0264 | -
AHCYSNS: S-adenosylhomocysteine nucleosidase | S-Adenosyl-L-homocysteine + H2O <=> Adenine + S-Ribosyl-L-homocysteine | cytosol | 3.2.2.9 | ABAYE3028 or ABAYE3846 | -
HSERTA: Homoserine O trans acetylase | Acetyl-CoA + L-Homoserine <=> O Acetyl L homoserine C6H11NO4 + CoA | cytosol | 2.3.1.31 | ABAYE3293 | -